Glycolysis / Gluconeogenesis in Oscillibacter valericigenes (strain DSM 18026 / NBRC 101213 / Sjm18-20)
Subsystem of Path2Models BMID000000141201, a genome-scale metabolic model of Oscillibacter valericigenes (strain DSM 18026 / NBRC 101213 / Sjm18-20). It holds 38 reactions and 79 genes.
The model assigns no subsystems; reactions are grouped by the KEGG pathway of their KEGG reaction, so a group may be only a fragment of its pathway. Arrows are two-way because the pipeline did not curate directions.

- D-fructofuranose 1,6-bisphosphate(4-) <-> D-glyceraldehyde 3-phosphate + glycerone phosphate in the intracellular. D-fructose-1,6-bisphosphate D-glyceraldehyde-3-phosphate-lyase (glycerone-phosphate-forming) (EC 4.1.2.13), encoded by OBV_22970 or MetaCyc_GJWX_3394_MONOMER or MetaCyc_GJWX_3965_MONOMER or MetaCyc_GJWX_4191_MONOMER or MetaCyc_GJWX_4583_MONOMER or MetaCyc_GJWX_2335_MONOMER.
- H(+) + NADH(2-) + 3-phosphonato-D-glyceroyl phosphate(4-) <-> D-glyceraldehyde 3-phosphate + NAD(+) + phosphate in the intracellular. D-glyceraldehyde-3-phosphate:NAD+ oxidoreductase (phosphorylating) (EC 1.2.1.12, 1.2.1.13, 1.2.1.59), encoded by OBV_37300 or MetaCyc_GJWX_246_MONOMER or MetaCyc_GJWX_3786_MONOMER.
- glycerone phosphate <-> D-glyceraldehyde 3-phosphate in the intracellular. D-glyceraldehyde-3-phosphate aldose-ketose-isomerase (EC 5.3.1.1), encoded by OBV_03000 or MetaCyc_GJWX_305_MONOMER.
- H(+) + 3-phosphonato-D-glyceroyl phosphate(4-) + NADPH <-> NADP(+) + D-glyceraldehyde 3-phosphate + phosphate in the intracellular. D-glyceraldehyde-3-phosphate:NADP+ oxidoreductase (phosphorylating) (EC 1.2.1.13, 1.2.1.59), encoded by OBV_37300.
- H(+) + NADPH + acetaldehyde <-> ethanol + NADP(+) in the intracellular. Ethanol:NADP+ oxidoreductase (EC 1.1.1.1, 1.1.1.184, 1.1.1.191, 1.1.1.2, 1.1.1.21, 1.1.1.215, 1.1.1.263, 1.1.1.265, 1.1.1.283, 1.1.1.71, 1.1.1.72, 1.1.1.79, 1.1.1.91), encoded by OBV_16540 or MetaCyc_GJWX_1257_MONOMER.
- H(+) + NADH(2-) + acetaldehyde <-> ethanol + NAD(+) in the intracellular. ethanol:NAD+ oxidoreductase (EC 1.1.1.1, 1.1.1.6, 1.1.1.71, 1.1.1.78), encoded by OBV_16540 or MetaCyc_GJWX_1174_MONOMER or MetaCyc_GJWX_1680_MONOMER.
- 2 H(+) + 2 ferrocytochrome c + acetaldehyde <-> 2 ferricytochrome c + ethanol in the intracellular. ethanol:cytochrome c oxidoreductase (EC 1.1.2.8), encoded by OBV_16540.
- 2 H(+) + 2 a reduced cytochrome cL + acetaldehyde <-> ethanol + 2 Cytochrome cL in the intracellular. ethanol:cytochrome c oxidoreductase (EC 1.1.2.7), encoded by OBV_16540.
- H(+) + NADH(2-) + pyruvate <-> (S)-lactate + NAD(+) in the intracellular. (S)-Lactate:NAD+ oxidoreductase (EC 1.1.1.27), encoded by OBV_33670 or MetaCyc_GJWX_3413_MONOMER.
- H(+) + NADH(2-) + Enzyme N6-(lipoyl)lysine <-> dihydrolipoylprotein + NAD(+) in the intracellular. enzyme N6-(dihydrolipoyl)lysine:NAD+ oxidoreductase (EC 1.8.1.4), encoded by OBV_20500 or OBV_21380 or OBV_26990 or OBV_38920 or OBV_38000 or OBV_38010 or OBV_38020 or OBV_38030 or OBV_27000 or OBV_21280 or OBV_21290 or OBV_21350 or OBV_21360 or OBV_21370 or OBV_26970 or OBV_04850 or OBV_04860 or OBV_04870 or OBV_04880 or OBV_13470 or OBV_13480 or OBV_13490 or OBV_13500.
- dihydrolipoylprotein + acetyl-CoA(4-) <-> CoA + [Dihydrolipoyllysine-residue acetyltransferase] S-acetyldihydrolipoyllysine in the intracellular. acetyl-CoA:enzyme N6-(dihydrolipoyl)lysine S-acetyltransferase (EC 2.3.1.12), encoded by OBV_21370 or OBV_26970 or OBV_20500 or OBV_21280 or OBV_21290 or OBV_21350 or OBV_21360 or OBV_21380 or OBV_26990 or OBV_38920 or OBV_04850 or OBV_04860 or OBV_04870 or OBV_04880 or OBV_13470 or OBV_13480 or OBV_13490 or OBV_13500.
- H(+) + [Dihydrolipoyllysine-residue acetyltransferase] S-acetyldihydrolipoyllysine + Thiamine diphosphate <-> 2-Hydroxyethyl-ThPP + Enzyme N6-(lipoyl)lysine in the intracellular. R03270 (EC 1.2.4.1), encoded by OBV_21280 or OBV_21290 or OBV_21350 or OBV_21360 or OBV_20500 or OBV_21370 or OBV_21380 or OBV_26970 or OBV_26990 or OBV_38920 or OBV_04850 or OBV_04860 or OBV_04870 or OBV_04880 or OBV_13470 or OBV_13480 or OBV_13490 or OBV_13500.
- H(+) + H(+) + pyruvate + Thiamine diphosphate <-> CO(2) + 2-Hydroxyethyl-ThPP in the intracellular. pyruvate:thiamin diphosphate acetaldehydetransferase (decarboxylating) (EC 1.2.4.1, 2.2.1.6, 4.1.1.1), encoded by OBV_21280 or OBV_21290 or OBV_21350 or OBV_21360 or OBV_15910 or OBV_35520 or OBV_20500 or OBV_21370 or OBV_21380 or OBV_26970 or OBV_26990 or OBV_38920 or OBV_04850 or OBV_04860 or OBV_04870 or OBV_04880 or OBV_13470 or OBV_13480 or OBV_13490 or OBV_13500 or MetaCyc_GJWX_2739_MONOMER or MetaCyc_GJWX_2163_MONOMER or MetaCyc_GJWX_2170_MONOMER or MetaCyc_GJWX_2171_MONOMER.
- H(+) + CO(2) + reduced ferredoxin + acetyl-CoA(4-) <-> CoA + oxidized ferredoxin + pyruvate in the intracellular. pyruvate:ferredoxin 2-oxidoreductase (CoA-acetylating) (EC 1.2.7.-, 1.2.7.1), encoded by OBV_04850 or OBV_04860 or OBV_04870 or OBV_04880 or OBV_13470 or OBV_13480 or OBV_13490 or OBV_13500 or OBV_17520 or OBV_20500 or OBV_21280 or OBV_21290 or OBV_21350 or OBV_21360 or OBV_21370 or OBV_21380 or OBV_26970 or OBV_26990 or OBV_38920 or OBV_40980 or OBV_35340 or OBV_45490 or MetaCyc_GJWX_502_MONOMER or MetaCyc_GJWX_503_MONOMER or MetaCyc_GJWX_504_MONOMER or MetaCyc_GJWX_505_MONOMER or MetaCyc_GJWX_1373_MONOMER or MetaCyc_GJWX_1374_MONOMER or MetaCyc_GJWX_1375_MONOMER or MetaCyc_GJWX_1376_MONOMER.
- pyruvate + ATP <-> H(+) + ADP + phosphoenolpyruvate in the intracellular. ATP:pyruvate 2-O-phosphotransferase (EC 2.7.1.40), encoded by OBV_27990 or MetaCyc_GJWX_2839_MONOMER.
- CO(2) + ADP + phosphoenolpyruvate <-> ATP + oxaloacetate in the intracellular. ATP:oxaloacetate carboxy-lyase (transphosphorylating;phosphoenolpyruvate-forming) (EC 4.1.1.49), no gene assigned.
- H2O + phosphoenolpyruvate <-> 2-phospho-D-glycerate in the intracellular. 2-phospho-D-glycerate hydro-lyase (phosphoenolpyruvate-forming) (EC 4.2.1.11), no gene assigned.
- 3-phospho-D-glycerate <-> 2-phospho-D-glycerate in the intracellular. 2-Phospho-D-glycerate 2,3-phosphomutase (EC 5.4.2.1, 5.4.2.4), encoded by OBV_03020 or OBV_14940 or OBV_41940 or MetaCyc_GJWX_307_MONOMER or MetaCyc_GJWX_1520_MONOMER or MetaCyc_GJWX_4255_MONOMER.
- H2O + acetaldehyde + NAD(+) <-> 2 H(+) + NADH(2-) + acetate in the intracellular. Acetaldehyde:NAD+ oxidoreductase (EC 1.17.1.4, 1.2.1.18, 1.2.1.19, 1.2.1.21, 1.2.1.22, 1.2.1.24, 1.2.1.28, 1.2.1.3, 1.2.1.31, 1.2.1.32, 1.2.1.36, 1.2.1.39, 1.2.1.41, 1.2.1.46, 1.2.1.47, 1.2.1.48, 1.2.1.5, 1.2.1.69, 1.2.1.8, 1.5.1.12), encoded by MetaCyc_GJWX_1614_MONOMER or MetaCyc_GJWX_3602_MONOMER.
- diphosphate(3-) + AMP + acetyl-CoA(4-) <-> CoA + acetate + ATP in the intracellular. Acetate:CoA ligase (AMP-forming) (EC 6.2.1.1), no gene assigned.
- CoA + acetate + ATP <-> acetyl-CoA(4-) + ADP + phosphate in the intracellular. Acetate:CoA ligase (ADP-forming) (EC 6.2.1.13), no gene assigned.
- H2O + NADP(+) + acetaldehyde <-> 2 H(+) + acetate + NADPH in the intracellular. Acetaldehyde:NADP+ oxidoreductase (EC 1.2.1.3, 1.2.1.4, 1.2.1.5), no gene assigned.
- H(+) + D-fructofuranose 1,6-bisphosphate(4-) + ADP <-> ATP + beta-D-fructofuranose 6-phosphate(2-) in the intracellular. ATP:D-fructose-6-phosphate 1-phosphotransferase (EC 2.7.1.11), encoded by OBV_22980 or MetaCyc_GJWX_2336_MONOMER.
- beta-D-fructofuranose 6-phosphate(2-) <-> alpha-D-glucose 6-phosphate(2-) in the intracellular. alpha-D-Glucose 6-phosphate ketol-isomerase (EC 5.3.1.9), encoded by OBV_02810 or MetaCyc_GJWX_285_MONOMER.
- alpha-D-glucose 6-phosphate(2-) <-> beta-D-glucose 6-phosphate(2-) in the intracellular. alpha-D-Glucose 6-phosphate ketol-isomerase (EC 5.1.3.15, 5.3.1.9), encoded by OBV_02810.
- beta-D-fructofuranose 6-phosphate(2-) <-> beta-D-glucose 6-phosphate(2-) in the intracellular. D-glucose-6-phosphate aldose-ketose-isomerase (EC 5.3.1.9), encoded by OBV_02810 or MetaCyc_GJWX_285_MONOMER.
- H(+) + beta-D-glucose 6-phosphate(2-) + ADP <-> beta-D-glucose + ATP in the intracellular. ATP:beta-D-glucose 6-phosphotransferase (EC 2.7.1.1, 2.7.1.2), encoded by OBV_20790 or MetaCyc_GJWX_2114_MONOMER.
- beta-D-glucose <-> alpha-D-glucose in the intracellular. D-glucose 1-epimerase (EC 5.1.3.3), encoded by OBV_11070.
- H(+) + alpha-D-glucose 6-phosphate(2-) + ADP <-> ATP + alpha-D-glucose in the intracellular. ATP:alpha-D-glucose 6-phosphotransferase (EC 2.7.1.1, 2.7.1.2), encoded by OBV_20790.
- H2O + alpha-D-glucose 6-phosphate(2-) <-> phosphate + alpha-D-glucose in the intracellular. alpha-D-Glucose 6-phosphate phosphohydrolase (EC 3.1.3.9), encoded by OBV_20790.
- an oligophosphate + alpha-D-glucose <-> an oligophosphate + alpha-D-glucose 6-phosphate(2-) in the intracellular. Polyphosphate:D-glucose 6-phosphotransferase (EC 2.7.1.63), encoded by OBV_20790.
- beta-D-glucose + an oligophosphate <-> an oligophosphate + beta-D-glucose 6-phosphate(2-) in the intracellular. Polyphosphate:D-glucose 6-phosphotransferase (EC 2.7.1.63), encoded by OBV_20790.
- H(+) + AMP + beta-D-glucose 6-phosphate(2-) <-> beta-D-glucose + ADP in the intracellular. ADP:D-glucose 6-phosphotransferase (EC 2.7.1.147), encoded by OBV_20790.
- H(+) + AMP + alpha-D-glucose 6-phosphate(2-) <-> ADP + alpha-D-glucose in the intracellular. ADP:D-glucose 6-phosphotransferase (EC 2.7.1.147), encoded by OBV_20790.
- alpha-D-glucose 6-phosphate(2-) <-> alpha-D-glucose 1-phosphate(2-) in the intracellular. alpha-D-Glucose 1-phosphate 1,6-phosphomutase (EC 5.4.2.10, 5.4.2.2, 5.4.2.5, 5.4.2.6, 5.4.2.8), encoded by MetaCyc_GJWX_1873_MONOMER.
- H2O + D-fructofuranose 1,6-bisphosphate(4-) <-> beta-D-fructofuranose 6-phosphate(2-) + phosphate in the intracellular. D-Fructose-1,6-bisphosphate 1-phosphohydrolase (EC 3.1.3.11), encoded by OBV_22980 or MetaCyc_GJWX_4605_MONOMER.
- H(+) + AMP + D-fructofuranose 1,6-bisphosphate(4-) <-> ADP + beta-D-fructofuranose 6-phosphate(2-) in the intracellular. ADP:D-fructose-6-phosphate 1-phosphotransferase (EC 2.7.1.146), encoded by OBV_22980.
- 3-phosphonato-D-glyceroyl phosphate(4-) + ADP <-> 3-phospho-D-glycerate + ATP in the intracellular. ATP:3-phospho-D-glycerate 1-phosphotransferase (EC 2.7.2.3), encoded by OBV_02990 or MetaCyc_GJWX_304_MONOMER.

Genes: OBV_22970, MetaCyc_GJWX_3394_MONOMER, MetaCyc_GJWX_3965_MONOMER, MetaCyc_GJWX_4191_MONOMER, MetaCyc_GJWX_4583_MONOMER, MetaCyc_GJWX_2335_MONOMER, OBV_16540, MetaCyc_GJWX_1174_MONOMER, MetaCyc_GJWX_1680_MONOMER, OBV_21280, OBV_21290, OBV_21350, OBV_21360, OBV_15910, OBV_35520, OBV_20500, OBV_21370, OBV_21380, OBV_26970, OBV_26990, OBV_38920, OBV_04850, OBV_04860, OBV_04870, OBV_04880, OBV_13470, OBV_13480, OBV_13490, OBV_13500, MetaCyc_GJWX_2739_MONOMER, MetaCyc_GJWX_2163_MONOMER, MetaCyc_GJWX_2170_MONOMER, MetaCyc_GJWX_2171_MONOMER, OBV_33670, MetaCyc_GJWX_3413_MONOMER, OBV_27990, MetaCyc_GJWX_2839_MONOMER, OBV_03020, OBV_14940, OBV_41940, MetaCyc_GJWX_307_MONOMER, MetaCyc_GJWX_1520_MONOMER, MetaCyc_GJWX_4255_MONOMER, OBV_37300, MetaCyc_GJWX_246_MONOMER, MetaCyc_GJWX_3786_MONOMER, OBV_03000, MetaCyc_GJWX_305_MONOMER, OBV_22980, MetaCyc_GJWX_2336_MONOMER, OBV_02810, MetaCyc_GJWX_285_MONOMER, OBV_20790, MetaCyc_GJWX_2114_MONOMER, OBV_11070, OBV_38000, OBV_38010, OBV_38020, OBV_38030, OBV_27000, OBV_02990, MetaCyc_GJWX_304_MONOMER, OBV_17520, OBV_40980, OBV_35340, OBV_45490, MetaCyc_GJWX_502_MONOMER, MetaCyc_GJWX_503_MONOMER, MetaCyc_GJWX_504_MONOMER, MetaCyc_GJWX_505_MONOMER, MetaCyc_GJWX_1373_MONOMER, MetaCyc_GJWX_1374_MONOMER, MetaCyc_GJWX_1375_MONOMER, MetaCyc_GJWX_1376_MONOMER, MetaCyc_GJWX_1257_MONOMER, MetaCyc_GJWX_4605_MONOMER, MetaCyc_GJWX_1873_MONOMER, MetaCyc_GJWX_1614_MONOMER, MetaCyc_GJWX_3602_MONOMER